One subsystem of AGORA 1.03 Kurthia massiliensis JC30, a genome-scale metabolic model of Kurthia massiliensis JC30: 9 reactions and 13 genes.

reaction | equation | compartment | EC | gene rule | PMID
Acetyl Coenzyme A C-Acetyltransferase | 2 Acetyl-CoA <=> Acetoacetyl-CoA + CoA | cytosol | 2.3.1.9 | g.23348.CDS.754 or (g.23348.CDS.2657 or g.23348.CDS.1370 or g.23348.CDS.2752) or (g.23348.CDS.2657 or g.23348.CDS.2752 or g.23348.CDS.1370) | -
anthranilate synthase | chorismate + L-glutamine => anthranilate + L-glutamate(1-) + H+ + pyruvate | cytosol | 4.1.3.27 | g.23348.CDS.163 and g.23348.CDS.67 | -
anthranilate phosphoribosyltransferase | anthranilate + 5-Phospho-alpha-D-ribose 1-diphosphate => Diphosphate + N-(5-Phospho-D-ribosyl)anthranilate | cytosol | 2.4.2.18 | g.23348.CDS.513 | -
phosphoribosylanthranilate isomerase | N-(5-Phospho-D-ribosyl)anthranilate <=> 1-(2-Carboxyphenylamino)-1-deoxy-D-ribulose 5-phosphate | cytosol | 5.3.1.24 | g.23348.CDS.509 | -
indole-3-glycerol-phosphate synthase | 1-(2-Carboxyphenylamino)-1-deoxy-D-ribulose 5-phosphate + H+ => C-(3-Indolyl)-glycerol 3-phosphate + CO2 + H2O | cytosol | 4.1.1.48 | g.23348.CDS.655 | -
tryptophan synthase (indoleglycerol phosphate) | C-(3-Indolyl)-glycerol 3-phosphate + L-serine => Glyceraldehyde 3-phosphate + H2O + L-tryptophan | cytosol | 4.2.1.20 | ((g.23348.CDS.890 or g.23348.CDS.2084) and g.23348.CDS.90) or g.23348.CDS.1287 | -
tryptophan synthase (indoleglycerol phosphate) | C-(3-Indolyl)-glycerol 3-phosphate => Glyceraldehyde 3-phosphate + Indole | cytosol | 4.1.2.8, 4.2.1.20 | (g.23348.CDS.90 and (g.23348.CDS.2084 or g.23348.CDS.890)) or g.23348.CDS.1287 | -
tryptophan synthase (indole) | Indole + L-serine => H2O + L-tryptophan | cytosol | 4.2.1.122, 4.2.1.20 | (g.23348.CDS.90 and (g.23348.CDS.890 or g.23348.CDS.2084)) or g.23348.CDS.1287 | -
anthranilate synthase 2 | chorismate + Ammonium => anthranilate + H2O + H+ + pyruvate | cytosol | 4.1.3.27 | g.23348.CDS.163 and g.23348.CDS.67 | -

Subsystem: Tryptophan metabolism